CfelisWinnie (maureencarey/paradigm): Membrane bioenergetics
Organism: an organism or community that the file does not name
3 reactions and 3 genes.
The model file names no subsystems; reactions are grouped by the subsystem or pathway that their identifiers have in BiGG, VMH, KEGG or MetaCyc, so a group may be only a fragment of its pathway.

1. NADH dehydrogenase  Menaquinone 7  no proton (NADH4)
   H+ + Menaquinone 7 + NADH => Menaquinol 7 + NAD+  (cytosol)
   Genes: CF001478.mRNA-p1

2. L lactate dehydrogenase  2 Hydroxybutanoic acid (LDH2), EC 1.1.1.27
   2 Hydroxybutyrate + NAD+ => 2-Oxobutanoate + H+ + NADH  (cytosol)
   Genes: CF002349.mRNA-p1

3. Heme O synthase (HEMEOS_1), EC 2.5.1.-
   Farnesyl diphosphate + H2O + Protoheme C34H30FeN4O4 => H+ + Heme O C49H56FeN4O5 + Diphosphate  (cytosol)
   Genes: CF003975.mRNA-p1

Genes: CF001478.mRNA-p1, CF002349.mRNA-p1, CF003975.mRNA-p1